blankName (saracardoso/Metabolic_Models): Peptide metabolism (part 1 of 2)
Organism: Homo sapiens
242 reactions.

1. Metabolism (Formation/Degradation) of AlaArgCys (MAR10981)
   2 H2O + Alanyl-Arginyl-Cysteine → alanine + arginine + cysteine  (cytosol) Closed in the default model.

2. Metabolism (Formation/Degradation) of ArgAlaAla (MAR10987)
   arginine + D-alanyl-D-alanine → H2O + Arginyl-Alanyl-Alanine  (cytosol) Closed in the default model.

3. Metabolism (Formation/Degradation) of ArgGlyGly (MAR10997)
   arginine + Glycyl-Glycine → H2O + Arginyl-Glycyl-Glycine  (cytosol) Closed in the default model.

4. Metabolism (Formation/Degradation) of AlaArgGly (MAR10982)
   2 H2O + Alanyl-Arginyl-Glycine → alanine + arginine + glycine  (cytosol) Closed in the default model.

5. Metabolism (Formation/Degradation) of AlaAsnLeu (MAR10983)
   2 H2O + Alanyl-Asparaginyl-Leucine → alanine + asparagine + leucine  (cytosol) Closed in the default model.

6. Metabolism (Formation/Degradation) of AlaGlyLys (MAR10984)
   2 H2O + Alanyl-Glycyl-Lysine → alanine + glycine + lysine  (cytosol) Closed in the default model.

7. Metabolism (Formation/Degradation) of AlaHisAla (MAR10985)
   2 H2O + Alanyl-Histidyl-Alanine → 2 alanine + histidine  (cytosol) Closed in the default model.

8. Metabolism (Formation/Degradation) of AlaLysThr (MAR10986)
   2 H2O + Alanyl-Lysine-Threonine → alanine + lysine + threonine  (cytosol) Closed in the default model.

9. Metabolism (Formation/Degradation) of ArgAlaPhe (MAR10988)
   2 H2O + Arginyl-Alanine-Phenylalanine → alanine + arginine + phenylalanine  (cytosol) Closed in the default model.

10. Metabolism (Formation/Degradation) of ArgAlaThr (MAR10989)
   2 H2O + Arginyl-Alanyl-Threonine → alanine + arginine + threonine  (cytosol) Closed in the default model.

11. Metabolism (Formation/Degradation) of ArgArg (MAR10990)
   H2O + Arginyl-Arginine → 2 arginine  (cytosol) Closed in the default model.

12. Metabolism (Formation/Degradation) of ArgArgLys (MAR10991)
   2 H2O + Arginyl-Arginyl-Lysine → 2 arginine + lysine  (cytosol) Closed in the default model.

13. Metabolism (Formation/Degradation) of ArgArgMet (MAR10992)
   2 H2O + Arginyl-Arginyl-Metheonine → 2 arginine + methionine  (cytosol) Closed in the default model.

14. Metabolism (Formation/Degradation) of ArgCysGly (MAR10993)
   2 H2O + Arginyl-Cystinyl-Glycine → arginine + cysteine + glycine  (cytosol) Closed in the default model.

15. Metabolism (Formation/Degradation) of ArgCysSer (MAR10994)
   2 H2O + Arginyl-Cystinyl-Serine → arginine + cysteine + serine  (cytosol) Closed in the default model.

16. Metabolism (Formation/Degradation) of ArgGluGlu (MAR10995)
   2 H2O + Arginyl-Glutamyl-Glutamate → arginine + 2 glutamate  (cytosol) Closed in the default model.

17. Metabolism (Formation/Degradation) of ArgGluPro (MAR10996)
   2 H2O + Arginyl-Glutamyl-Proline → arginine + glutamate + proline  (cytosol) Closed in the default model.

18. Metabolism (Formation/Degradation) of ArgHisThr (MAR10998)
   2 H2O + Arginyl-Histidyl-Threonine → arginine + histidine + threonine  (cytosol) Closed in the default model.

19. Metabolism (Formation/Degradation) of ArgLeuPhe (MAR10999)
   2 H2O + Arginyl-Leucyl-Phenylalanine → arginine + leucine + phenylalanine  (cytosol) Closed in the default model.

20. Metabolism (Formation/Degradation) of ArgLysAsp (MAR11000)
   2 H2O + Arginyl-Lysyl-Aspartate → arginine + aspartate + lysine  (cytosol) Closed in the default model.

21. Metabolism (Formation/Degradation) of ArgPheArg (MAR11001)
   2 H2O + Arginyl-Phenylalanine-Arginine → 2 arginine + phenylalanine  (cytosol) Closed in the default model.

22. Metabolism (Formation/Degradation) of ArgProMet (MAR11002)
   2 H2O + Arginyl-Prolyl-Methionine → arginine + methionine + proline  (cytosol) Closed in the default model.

23. Metabolism (Formation/Degradation) of ArgProThr (MAR11003)
   2 H2O + Arginyl-Prolyl-Threonine → arginine + proline + threonine  (cytosol) Closed in the default model.

24. Metabolism (Formation/Degradation) of ArgSerSer (MAR11004)
   2 H2O + Arginyl-Seryl-Serine → arginine + 2 serine  (cytosol) Closed in the default model.

25. Metabolism (Formation/Degradation) of ArgtyrVal (MAR11005)
   2 H2O + Argtyrval → arginine + tyrosine + valine  (cytosol) Closed in the default model.

26. Metabolism (Formation/Degradation) of ArgValCys (MAR11006)
   2 H2O + Arginyl-Valyl-Cysteine → arginine + cysteine + valine  (cytosol) Closed in the default model.

27. Metabolism (Formation/Degradation) of ArgValTrp (MAR11007)
   2 H2O + Arginyl-Valyl-Tryptophan → arginine + tryptophan + valine  (cytosol) Closed in the default model.

28. Metabolism (Formation/Degradation) of TrpGlyLeu (MAR11177)
   tryptophan + Glycylleucine → H2O + Tryptophanyl-Glycyl-Leucine  (cytosol) Closed in the default model.

29. Metabolism (Formation/Degradation) of TrpGlyPhe (MAR11178)
   tryptophan + Glycyl-Phenylalanine → H2O + Tryptophanyl-Glycyl-Phenylalanine  (cytosol) Closed in the default model.

30. Metabolism (Formation/Degradation) of TrpProGly (MAR11188)
   tryptophan + L-Prolinylglycine → H+ + H2O + Tryptophanyl-Prolyl-Glycine  (cytosol) Closed in the default model.

31. Metabolism (Formation/Degradation) of AsnAsnArg (MAR11008)
   2 H2O + Asparaginyl-Asparaginyl-Arginine → arginine + 2 asparagine  (cytosol) Closed in the default model.

32. Metabolism (Formation/Degradation) of AsnCysCys (MAR11009)
   2 H2O + Asparaginyl-Cysteinyl-Cysteine → asparagine + 2 cysteine  (cytosol) Closed in the default model.

33. Metabolism (Formation/Degradation) of AsnMetPro (MAR11010)
   2 H2O + Asparaginyl-Methionyl-Proline → asparagine + methionine + proline  (cytosol) Closed in the default model.

34. Metabolism (Formation/Degradation) of AsnPheAsp (MAR11011)
   2 H2O + Asparaginyl-Phenylalanyl-Aspartate → asparagine + aspartate + phenylalanine  (cytosol) Closed in the default model.

35. Metabolism (Formation/Degradation) of AsnPheCys (MAR11012)
   2 H2O + Asparaginyl-Phenylalanyl-Cysteine → asparagine + cysteine + phenylalanine  (cytosol) Closed in the default model.

36. Metabolism (Formation/Degradation) of AsntyrGly (MAR11013)
   2 H2O + Asparaginyl-Tyrosyl-Glycine → asparagine + glycine + tyrosine  (cytosol) Closed in the default model.

37. Metabolism (Formation/Degradation) of AsntyrPhe (MAR11014)
   2 H2O + Asparaginyl-Tyrosyl-Phenylalanine → asparagine + phenylalanine + tyrosine  (cytosol) Closed in the default model.

38. Metabolism (Formation/Degradation) of AsntyrThr (MAR11015)
   2 H2O + Asparaginyl-Tyrosyl-Threonine → asparagine + threonine + tyrosine  (cytosol) Closed in the default model.

39. Metabolism (Formation/Degradation) of AspAlaArg (MAR11016)
   2 H2O + Asparaginyl-Alanyl-Arginine → alanine + arginine + aspartate  (cytosol) Closed in the default model.

40. Metabolism (Formation/Degradation) of AspAsnGlu (MAR11017)
   2 H2O + Aspartyl-Asparaginyl-Glutamate → asparagine + aspartate + glutamate  (cytosol) Closed in the default model.

41. Metabolism (Formation/Degradation) of AspGlu (MAR11018)
   H2O + Aspartyl-Glutamate → aspartate + glutamate  (cytosol) Closed in the default model.

42. Metabolism (Formation/Degradation) of AspGluPro (MAR11019)
   2 H2O + Aspartyl-Glutamyl-Proline → aspartate + glutamate + proline  (cytosol) Closed in the default model.

43. Metabolism (Formation/Degradation) of AspGluTrp (MAR11020)
   2 H2O + Aspartyl-Glutamyl-Tryptophan → aspartate + glutamate + tryptophan  (cytosol) Closed in the default model.

44. Metabolism (Formation/Degradation) of AspHisCys (MAR11021)
   2 H2O + Aspartyl-Histidyl-Cysteine → aspartate + cysteine + histidine  (cytosol) Closed in the default model.

45. Metabolism (Formation/Degradation) of AspHisPro (MAR11022)
   2 H2O + Aspartyl-Histidyl-Proline → aspartate + histidine + proline  (cytosol) Closed in the default model.

46. Metabolism (Formation/Degradation) of AspLysGlu (MAR11023)
   2 H2O + Aspartyl-Lysyl-Glutamate → aspartate + glutamate + lysine  (cytosol) Closed in the default model.

47. Metabolism (Formation/Degradation) of AspLysHis (MAR11024)
   2 H2O + Aspartyl-Lysyl-Histidine → aspartate + histidine + lysine  (cytosol) Closed in the default model.

48. Metabolism (Formation/Degradation) of AspMetAsp (MAR11025)
   2 H2O + Aspartyl-Methionyl-Aspartate → 2 aspartate + methionine  (cytosol) Closed in the default model.

49. Metabolism (Formation/Degradation) of AspProLys (MAR11026)
   2 H2O + Aspartyl-Prolyl-Lysine → aspartate + lysine + proline  (cytosol) Closed in the default model.

50. Metabolism (Formation/Degradation) of AspValAsn (MAR11027)
   2 H2O + Aspartyl-Valyl-Asparagine → asparagine + aspartate + valine  (cytosol) Closed in the default model.

51. Metabolism (Formation/Degradation) of CysAsnMet (MAR11028)
   2 H2O + Cystyl-Asparaginyl-Methionine → asparagine + cysteine + methionine  (cytosol) Closed in the default model.

52. Metabolism (Formation/Degradation) of CysAspPhe (MAR11029)
   2 H2O + Cystyl-Aspartyl-Phenylalanine → aspartate + cysteine + phenylalanine  (cytosol) Closed in the default model.

53. Metabolism (Formation/Degradation) of CysCys (MAR11030)
   H2O + Cystyl-Cysteine → 2 cysteine  (cytosol) Closed in the default model.

54. Metabolism (Formation/Degradation) of CysGlnMet (MAR11031)
   2 H2O + Cystyl-Glutaminyl-Methionine → cysteine + glutamine + methionine  (cytosol) Closed in the default model.

55. Metabolism (Formation/Degradation) of CysGluHis (MAR11032)
   2 H2O + Cystyl-Glutamyl-Histidine → cysteine + glutamate + histidine  (cytosol) Closed in the default model.

56. Metabolism (Formation/Degradation) of CysGluTrp (MAR11033)
   2 H2O + Cystyl-Glutamyl-Tryptophan → cysteine + glutamate + tryptophan  (cytosol) Closed in the default model.

57. Metabolism (Formation/Degradation) of CysLeuThr (MAR11034)
   2 H2O + Cystyl-Leucyl-Threonine → cysteine + leucine + threonine  (cytosol) Closed in the default model.

58. Metabolism (Formation/Degradation) of CysSerMet (MAR11035)
   2 H2O + Cystyl-Seryl-Methionine → cysteine + methionine + serine  (cytosol) Closed in the default model.

59. Metabolism (Formation/Degradation) of CystyrAsn (MAR11036)
   2 H2O + Cystyl-Tyrosyl-Asparagine → asparagine + cysteine + tyrosine  (cytosol) Closed in the default model.

60. Metabolism (Formation/Degradation) of GlnAsnGln (MAR11037)
   2 H2O + Glutaminyl-Asparaginyl-Glutamine → asparagine + 2 glutamine  (cytosol) Closed in the default model.

61. Metabolism (Formation/Degradation) of GlnHisHis (MAR11038)
   2 H2O + Glutaminyl-Histidyl-Histidine → glutamine + 2 histidine  (cytosol) Closed in the default model.

62. Metabolism (Formation/Degradation) of GlnHisLys (MAR11039)
   2 H2O + Glutaminyl-Histidyl-Lysine → glutamine + histidine + lysine  (cytosol) Closed in the default model.

63. Metabolism (Formation/Degradation) of GlnLysLys (MAR11040)
   2 H2O + Glutaminyl-Lysyl-Lysine → glutamine + 2 lysine  (cytosol) Closed in the default model.

64. Metabolism (Formation/Degradation) of GlnLysTrp (MAR11041)
   2 H2O + Glutaminyl-Lysyl-Tryptophan → glutamine + lysine + tryptophan  (cytosol) Closed in the default model.

65. Metabolism (Formation/Degradation) of GlnProGlu (MAR11042)
   2 H2O + Glutaminyl-Prolyl-Glutamate → glutamate + glutamine + proline  (cytosol) Closed in the default model.

66. Metabolism (Formation/Degradation) of GlnTrpGlu (MAR11043)
   2 H2O + Glutaminyl-Tryptophanyl-Glutamate → glutamate + glutamine + tryptophan  (cytosol) Closed in the default model.

67. Metabolism (Formation/Degradation) of GlntyrLeu (MAR11044)
   2 H2O + Glutaminyl-Tyrosyl-Leucine → glutamine + leucine + tyrosine  (cytosol) Closed in the default model.

68. Metabolism (Formation/Degradation) of GluArgLeu (MAR11045)
   2 H2O + Glutaminyl-Arginyl-Leucine → arginine + glutamate + leucine  (cytosol) Closed in the default model.

69. Metabolism (Formation/Degradation) of GluAsnLeu (MAR11046)
   2 H2O + Glutaminyl-Asparaginyl-Leucine → asparagine + glutamate + leucine  (cytosol) Closed in the default model.

70. Metabolism (Formation/Degradation) of GluGlu (MAR11047)
   H2O + Glutamyl-Glutamate → 2 glutamate  (cytosol) Closed in the default model.

71. Metabolism (Formation/Degradation) of GluIleLys (MAR11048)
   2 H2O + Glutamyl-Isoleucyl-Lysine → glutamate + isoleucine + lysine  (cytosol) Closed in the default model.

72. Metabolism (Formation/Degradation) of GluLeu (MAR11049)
   H2O + Glutamyl-Leucine → glutamate + leucine  (cytosol) Closed in the default model.

73. Metabolism (Formation/Degradation) of GluMet (MAR11050)
   H2O + Glutamyl-Methionine → glutamate + methionine  (cytosol) Closed in the default model.

74. Metabolism (Formation/Degradation) of GluMetHis (MAR11051)
   2 H2O + Glutamyl-Methioninyl-Histidine → glutamate + histidine + methionine  (cytosol) Closed in the default model.

75. Metabolism (Formation/Degradation) of GluThr (MAR11052)
   H2O + Glutamyl-Threonine → glutamate + threonine  (cytosol) Closed in the default model.

76. Metabolism (Formation/Degradation) of GluThrLys (MAR11053)
   2 H2O + Glutamyl-Threonyl-Lysine → glutamate + lysine + threonine  (cytosol) Closed in the default model.

77. Metabolism (Formation/Degradation) of GluTrpAla (MAR11054)
   2 H2O + Glutamyl-Tryptophanyl-Alanine → alanine + glutamate + tryptophan  (cytosol) Closed in the default model.

78. Metabolism (Formation/Degradation) of GlyHisAsn (MAR11055)
   2 H2O + Glycyl-Histidyl-Asparagine → asparagine + glycine + histidine  (cytosol) Closed in the default model.

79. Metabolism (Formation/Degradation) of GlyHisLys (MAR11056)
   2 H2O + Glycyl-Histidyl-Lysine → glycine + histidine + lysine  (cytosol) Closed in the default model.

80. Metabolism (Formation/Degradation) of GlyLysCys (MAR11057)
   2 H2O + Glycyl-Lysyl-Cysteine → cysteine + glycine + lysine  (cytosol) Closed in the default model.

81. Metabolism (Formation/Degradation) of GlyLysPhe (MAR11058)
   2 H2O + Glycyl-Lysyl-Phenylalanine → glycine + lysine + phenylalanine  (cytosol) Closed in the default model.

82. Metabolism (Formation/Degradation) of GlytyrLys (MAR11059)
   2 H2O + Glycyl-Tyrosyl-Lysine → glycine + lysine + tyrosine  (cytosol) Closed in the default model.

83. Metabolism (Formation/Degradation) of GlyValHis (MAR11060)
   2 H2O + Glycyl-Valyl-Histidine → glycine + histidine + valine  (cytosol) Closed in the default model.

84. Metabolism (Formation/Degradation) of HisArgCys (MAR11061)
   2 H2O + Histidyl-Arginyl-Cysteine → arginine + cysteine + histidine  (cytosol) Closed in the default model.

85. Metabolism (Formation/Degradation) of HisArgSer (MAR11062)
   2 H2O + Histidyl-Arginyl-Serine → arginine + histidine + serine  (cytosol) Closed in the default model.

86. Metabolism (Formation/Degradation) of HisAsp (MAR11063)
   H2O + Histidyl-Aspartate → aspartate + histidine  (cytosol) Closed in the default model.

87. Metabolism (Formation/Degradation) of HisCysCys (MAR11064)
   2 H2O + Histidyl-Cystyl-Cysteine → 2 cysteine + histidine  (cytosol) Closed in the default model.

88. Metabolism (Formation/Degradation) of HisGlnAla (MAR11065)
   2 H2O + Histidyl-Glutaminyl-Alanine → alanine + glutamine + histidine  (cytosol) Closed in the default model.

89. Metabolism (Formation/Degradation) of HisGlu (MAR11066)
   H2O + Histidyl-Glutamate → glutamate + histidine  (cytosol) Closed in the default model.

90. Metabolism (Formation/Degradation) of HisGluGln (MAR11067)
   2 H2O + Histidyl-Glutamyl-Glutamine → glutamate + glutamine + histidine  (cytosol) Closed in the default model.

91. Metabolism (Formation/Degradation) of HisGlyLys (MAR11068)
   2 H2O + Histidyl-Lysyl-Lysine → glycine + histidine + lysine  (cytosol) Closed in the default model.

92. Metabolism (Formation/Degradation) of HisHisLys (MAR11069)
   2 H2O + Histidyl-Histidyl-Lysine → 2 histidine + lysine  (cytosol) Closed in the default model.

93. Metabolism (Formation/Degradation) of HisLysAla (MAR11070)
   2 H2O + Histidyl-Lysyl-Alanine → alanine + histidine + lysine  (cytosol) Closed in the default model.

94. Metabolism (Formation/Degradation) of HisLysGlu (MAR11071)
   2 H2O + Histidyl-Lysyl-Glutamate → glutamate + histidine + lysine  (cytosol) Closed in the default model.

95. Metabolism (Formation/Degradation) of HisLysIle (MAR11072)
   2 H2O + Histidyl-Lysyl-Isoleucine → histidine + isoleucine + lysine  (cytosol) Closed in the default model.

96. Metabolism (Formation/Degradation) of HisLysThr (MAR11073)
   2 H2O + Histidyl-Lysyl-Threonine → histidine + lysine + threonine  (cytosol) Closed in the default model.

97. Metabolism (Formation/Degradation) of HisLysVal (MAR11074)
   2 H2O + Histidyl-Lysyl-Valine → histidine + lysine + valine  (cytosol) Closed in the default model.

98. Metabolism (Formation/Degradation) of HisMet (MAR11075)
   H2O + Histidyl-Methionine → histidine + methionine  (cytosol) Closed in the default model.

99. Metabolism (Formation/Degradation) of HisMetGln (MAR11076)
   2 H2O + Histidyl-Methionyl-Glutamine → glutamine + histidine + methionine  (cytosol) Closed in the default model.

100. Metabolism (Formation/Degradation) of HisPheArg (MAR11077)
   2 H2O + Histidyl-Phenylalanyl-Arginine → arginine + histidine + phenylalanine  (cytosol) Closed in the default model.

101. Metabolism (Formation/Degradation) of HisProLys (MAR11078)
   2 H2O + Histidyl-Prolyl-Lysine → histidine + lysine + proline  (cytosol) Closed in the default model.

102. Metabolism (Formation/Degradation) of HisTrpHis (MAR11079)
   2 H2O + Histidyl-Tryptophanyl-Histidine → 2 histidine + tryptophan  (cytosol) Closed in the default model.

103. Metabolism (Formation/Degradation) of IleArgIle (MAR11080)
   2 H2O + Isoleucyl-Arginyl-Isoleucine → arginine + 2 isoleucine  (cytosol) Closed in the default model.

104. Metabolism (Formation/Degradation) of IleAsnHis (MAR11081)
   2 H2O + Isoleucyl-Asparaginyl-Histidine → asparagine + histidine + isoleucine  (cytosol) Closed in the default model.

105. Metabolism (Formation/Degradation) of IleAsp (MAR11082)
   H2O + Isolecyl-Aspartate → aspartate + isoleucine  (cytosol) Closed in the default model.

106. Metabolism (Formation/Degradation) of IleGlnGlu (MAR11083)
   2 H2O + Isolecyl-Glutaminyl-Glutamate → glutamate + glutamine + isoleucine  (cytosol) Closed in the default model.

107. Metabolism (Formation/Degradation) of IleGlyArg (MAR11084)
   2 H2O + Isolecyl-Glycyl-Arginine → arginine + glycine + isoleucine  (cytosol) Closed in the default model.

108. Metabolism (Formation/Degradation) of IleProLys (MAR11085)
   2 H2O + Isolecyl-Prolyl-Lysine → isoleucine + lysine + proline  (cytosol) Closed in the default model.

109. Metabolism (Formation/Degradation) of IleSerArg (MAR11086)
   2 H2O + Isolecyl-Seryl-Arginine → arginine + isoleucine + serine  (cytosol) Closed in the default model.

110. Metabolism (Formation/Degradation) of IleTrptyr (MAR11087)
   2 H2O + Isolecyl-Tryptophanyl-Tyrosine → isoleucine + tryptophan + tyrosine  (cytosol) Closed in the default model.

111. Metabolism (Formation/Degradation) of LeuAlaArg (MAR11088)
   2 H2O + Leucyl-Alanyl-Arginine → alanine + arginine + leucine  (cytosol) Closed in the default model.

112. Metabolism (Formation/Degradation) of LeuAsnAsp (MAR11089)
   2 H2O + Leucyl-Asparaginyl-Aspartate → asparagine + aspartate + leucine  (cytosol) Closed in the default model.

113. Metabolism (Formation/Degradation) of LeuAspLys (MAR11090)
   2 H2O + Leucyl-Aspartyl-Lysine → aspartate + leucine + lysine  (cytosol) Closed in the default model.

114. Metabolism (Formation/Degradation) of LeuLeuTrp (MAR11091)
   2 H2O + Leucyl-Leucyl-Tryptophan → 2 leucine + tryptophan  (cytosol) Closed in the default model.

115. Metabolism (Formation/Degradation) of LeuPro (MAR11092)
   H2O + Leucyl-Proline → leucine + proline  (cytosol) Closed in the default model.

116. Metabolism (Formation/Degradation) of LeuProArg (MAR11093)
   2 H2O + Leucyl-Prolyl-Arginine → arginine + leucine + proline  (cytosol) Closed in the default model.

117. Metabolism (Formation/Degradation) of LeuSerTrp (MAR11094)
   2 H2O + Leucyl-Seryl-Tryptophan → leucine + serine + tryptophan  (cytosol) Closed in the default model.

118. Metabolism (Formation/Degradation) of LeuTrp (MAR11095)
   H2O + Leucyl-Tryptophan → leucine + tryptophan  (cytosol) Closed in the default model.

119. Metabolism (Formation/Degradation) of LeuTrpArg (MAR11096)
   2 H2O + Leucyl-Tryptophanyl-Arginine → arginine + leucine + tryptophan  (cytosol) Closed in the default model.

120. Metabolism (Formation/Degradation) of Leutyrtyr (MAR11097)
   2 H2O + Leucyl-Tyrosyl-Tyrosine → leucine + 2 tyrosine  (cytosol) Closed in the default model.

121. Metabolism (Formation/Degradation) of LeuVal (MAR11098)
   H2O + Leucyl-Valine → leucine + valine  (cytosol) Closed in the default model.

122. Metabolism (Formation/Degradation) of LysArgLeu (MAR11099)
   H+ + 2 H2O + Lysyl-Arginyl-Leucine → arginine + leucine + lysine  (cytosol) Closed in the default model.

123. Metabolism (Formation/Degradation) of LysCysHis (MAR11100)
   2 H2O + Lysyl-Cysteinyl-Histidine → cysteine + histidine + lysine  (cytosol) Closed in the default model.